Histidine metabolism in Bacillus cereus VD214
Subsystem of AGORA2 Bacillus cereus VD214, a genome-scale metabolic model of Bacillus cereus VD214, version 2.01. It holds 21 reactions and 40 genes.

reaction | equation | compartment | EC | gene rule | PMID
4-imidazolone-5-propanoate:oxygen oxidoreductase | Hydrogen peroxide + Hydantoin-5-propionate <=> 4-Imidazolone-5-propanoate + H2O + O2 | cytosol | - | WP_000941742.1 | -
Imidazolonepropionase | 4-Imidazolone-5-propanoate + H2O => N-Formimidoyl-L-glutamate + H+ | cytosol | 3.5.2.7 | (IKI_RS15040 or WP_000887554.1) or (WP_000711577.1 or IKI_RS25535 or WP_001036986.1 or IKI_RS00925) | -
formimidoylglutamase | N-Formimidoyl-L-glutamate + H2O + H+ => Formamide + L-glutamate | cytosol | 3.5.3.8 | IKI_RS15035 or IKI_RS26250 | -
Histidinol-phosphate aminotransferase (EC 2.6.1.9) | 2-Oxoglutarate + L-Histidinol phosphate <=> L-glutamate + 3-(Imidazol-4-yl)-2-oxopropyl phosphate | cytosol | 2.6.1.9 | 1053245.3.1752_9.peg or 1053245.3.3159_9.peg | -
ATP phosphoribosyltransferase | ATP + 5-Phospho-alpha-D-ribose 1-diphosphate => Diphosphate + 1-(5-Phosphoribosyl)-ATP | cytosol | 2.4.2.17 | 1053245.3.1638_2.peg or 1053245.3.1639_1.peg or 1053245.3.877_1.peg | -
phosphoribosyl-ATP pyrophosphatase | H2O + 1-(5-Phosphoribosyl)-ATP => H+ + Diphosphate + 1-(5-Phosphoribosyl)-AMP | cytosol | 3.6.1.31 | 1053245.3.1646_4.peg | -
phosphoribosyl-AMP cyclohydrolase | H2O + 1-(5-Phosphoribosyl)-AMP => 1-(5-Phosphoribosyl)-5-[(5-phosphoribosylamino)methylideneamino]imidazole-4-carboxamide | cytosol | 3.5.4.19 | 1053245.3.1645_5.peg | -
1-(5-phosphoribosyl)-5-[(5-phosphoribosylamino)methylideneamino)imidazole-4-carboxamide isomerase | 1-(5-Phosphoribosyl)-5-[(5-phosphoribosylamino)methylideneamino]imidazole-4-carboxamide <=> 5-[(5-phospho-1-deoxyribulos-1-ylamino)methylideneamino]-1-(5-phosphoribosyl)imidazole-4-carboxamide | cytosol | 5.3.1.16 | 1053245.3.1643_6.peg | -
Imidazole-glycerol-3-phosphate synthase | L-glutamine + 5-[(5-phospho-1-deoxyribulos-1-ylamino)methylideneamino]-1-(5-phosphoribosyl)imidazole-4-carboxamide => 5-Amino-1-(5-Phospho-D-ribosyl)imidazole-4-carboxamide + D-erythro-1-(Imidazol-4-yl)glycerol 3-phosphate + L-glutamate + H+ | cytosol | 2.4.2.- | 1053245.3.1642_7.peg | -
imidazoleglycerol-phosphate dehydratase | D-erythro-1-(Imidazol-4-yl)glycerol 3-phosphate => H2O + 3-(Imidazol-4-yl)-2-oxopropyl phosphate | cytosol | 4.2.1.19 | 1053245.3.1641_8.peg | -
histidinol-phosphatase | H2O + L-Histidinol phosphate => L-Histidinol + phosphate | cytosol | 3.1.3.15 | 1053245.3.1647_11.peg or 1053245.3.2437_14.peg | -
histidinol dehydrogenase | H2O + L-Histidinol + 2 NAD+ => 3 H+ + L-histidine + 2 NADH | cytosol | 1.1.1.23 | 1053245.3.1640_15.peg | -
Formation of Methyl-Histidine | S-Adenosyl-L-methionine + L-histidine <=> 3-Methylhistidine + S-Adenosyl-L-homocysteine + H+ | cytosol | - | IKI_RS03460 or WP_000428841.1 | -
Histidase | L-histidine => Ammonium + Urocanate | cytosol | 4.3.1.3 | IKI_RS15050 or WP_000631856.1 | -
Urocanase | H2O + Urocanate => 4-Imidazolone-5-propanoate | cytosol | 4.2.1.49 | IKI_RS15045 or WP_000416716.1 | -
Acetyl-CoA:L-histidine N-acetyltransferase | Acetyl-CoA + L-histidine <=> CoA + H+ + N-Acetyl-L-histidine | cytosol | - | IKI_RS00655 or WP_000287835.1 | -
L-histidinol:NAD+ oxidoreductase | L-Histidinol + NAD+ <=> H+ + L-Histidinal + NADH | cytosol | - | (IKI_RS04485 or WP_000402923.1) or (IKI_RS04485 or WP_000402923.1) | -
L-histidinal:NAD+ oxidoreductase | H2O + L-Histidinal + NAD+ => 2 H+ + L-histidine + NADH | cytosol | - | (IKI_RS04485 or WP_000402923.1) or (WP_000402923.1 or IKI_RS04485) | -
Imidazole Acetaldeyde Dehydrogenase | H2O + imidazole-4-acetaldehyde + NAD+ => 2 H+ + imidazol-4-ylacetate + NADH | cytosol | 1.2.1.3 | IKI_RS03845 or WP_000227308.1 or WP_000716471.1 or WP_000028365.1 or IKI_RS14590 or IKI_RS02345 | -
iad[c] amidohydrolase | H2O + Indole-3-acetamide => indole-3-acetate + Ammonium | cytosol | 3.5.1.4 | IKI_RS17470 | -
N-Formyl-L-aspartate amidohydrolase | H2O + N-Formyl-L-aspartate <=> L-aspartate + Formate | cytosol | - | IKI_RS08540 | -